Path2Models BMID000000141140: Fatty acid biosynthesis
Organism: Burkholderia rhizoxinica (strain DSM 19002 / CIP 109453 / HKI 454)
45 reactions and 13 genes.
The model assigns no subsystems; reactions are grouped by the KEGG pathway of their KEGG reaction, so a group may be only a fragment of its pathway. Arrows are two-way because the pipeline did not curate directions.

1. R07765, EC 1.3.1.93
   H(+) + NADH(2-) + (2E)-Octadecenoyl-[acp] <=> Octadecanoyl-[acyl-carrier protein] + NAD(+)  (intracellular)
   Genes: RBRH_02885

2. Acyl-[acyl-carrier-protein],hydrogen-donor:oxygen oxidoreductase, EC 1.14.19.2
   Oleoyl-[acyl-carrier protein] + 2 H2O + an oxidized electron acceptor <=> Octadecanoyl-[acyl-carrier protein] + AH2 + dioxygen  (intracellular)
   Genes: RBRH_00929

3. Hexadecanoyl-[acyl-carrier protein]:malonyl-CoA C-acyltransferase(decarboxylating, oxoacyl- and enoyl-reducing), EC 1.3.1.9, 2.3.1.86
   H(+) + NADH(2-) + trans-Hexadec-2-enoyl-[acp] <=> NAD(+) + palmitoyl-[acyl-carrier protein]  (intracellular)
   Genes: RBRH_02885

4. R07762, EC 2.3.1.179, 2.3.1.199, 2.3.1.41
   CO(2) + 3-Oxostearoyl-[acp] + holo-[acyl-carrier protein] <=> carboxyacetyl-[acyl-carrier protein] + palmitoyl-[acyl-carrier protein]  (intracellular)
   Genes: RBRH_02619

5. Hexadecanoyl-[acyl-carrier protein:malonyl-CoA C-acyltransferase(decarboxylating, oxoacyl- and enoyl-reducing and thioester-hydrolysing), EC 1.3.1.10, 2.3.1.85
   H(+) + trans-Hexadec-2-enoyl-[acp] + NADPH <=> NADP(+) + palmitoyl-[acyl-carrier protein]  (intracellular)
   Genes: RBRH_02885

6. R07763, EC 1.1.1.100
   H(+) + 3-Oxostearoyl-[acp] + NADPH <=> 3-Hydroxyoctadecanoyl-[acp] + NADP(+)  (intracellular)
   Genes: RBRH_02491 or RBRH_02617

7. R07764, EC 4.2.1.134
   H2O + (2E)-Octadecenoyl-[acp] <=> 3-Hydroxyoctadecanoyl-[acp]  (intracellular)
   Genes: RBRH_00049

8. (3R)-3-Hydroxypalmitoyl-[acyl-carrier-protein]:NADP+ oxidoreductase, EC 1.1.1.100, 2.3.1.85, 2.3.1.86
   H(+) + 3-oxopalmitoyl-[acyl-carrier protein] + NADPH <=> (3R)-3-Hydroxypalmitoyl-[acyl-carrier protein] + NADP(+)  (intracellular)
   Genes: RBRH_02491 or RBRH_02617

9. (3R)-3-Hydroxypalmitoyl-[acyl-carrier-protein] hydro-lyase, EC 2.3.1.85, 2.3.1.86, 4.2.1.59, 4.2.1.61
   H2O + trans-Hexadec-2-enoyl-[acp] <=> (3R)-3-Hydroxypalmitoyl-[acyl-carrier protein]  (intracellular)
   Genes: RBRH_00049

10. (3R)-3-Hydroxytetradecanoyl-[acyl-carrier-protein]:NADP+ oxidoreductase, EC 1.1.1.100, 2.3.1.85, 2.3.1.86
   H(+) + 3-Oxotetradecanoyl-[acp] + NADPH <=> (3R)-3-Hydroxytetradecanoyl-[acyl-carrier protein] + NADP(+)  (intracellular)
   Genes: RBRH_02491 or RBRH_02617

11. (3R)-3-Hydroxypalmitoyl-[acyl-carrier-protein] hydro-lyase, EC 2.3.1.85, 2.3.1.86, 4.2.1.59, 4.2.1.61
   H2O + trans-Tetradec-2-enoyl-[acp] <=> (3R)-3-Hydroxytetradecanoyl-[acyl-carrier protein]  (intracellular)
   Genes: RBRH_00049

12. (3R)-3-Hydroxydodecanoyl-[acyl-carrier-protein]:NADP+ oxidoreductase, EC 1.1.1.100, 2.3.1.85, 2.3.1.86
   H(+) + 3-Oxododecanoyl-[acp] + NADPH <=> (R)-3-Hydroxydodecanoyl-[acp] + NADP(+)  (intracellular)
   Genes: RBRH_02491 or RBRH_02617

13. (3R)-3-Hydroxybutanoyl-[acyl-carrier-protein] hydro-lyase, EC 2.3.1.85, 2.3.1.86, 4.2.1.58, 4.2.1.59, 4.2.1.60, 4.2.1.61
   H2O + trans-Dodec-2-enoyl-[acp] <=> (R)-3-Hydroxydodecanoyl-[acp]  (intracellular)
   Genes: RBRH_00049

14. (3R)-3-Hydroxydecanoyl-[acyl-carrier-protein]:NADP+ oxidoreductase, EC 1.1.1.100, 2.3.1.85, 2.3.1.86
   H(+) + 3-Oxodecanoyl-[acp] + NADPH <=> (3R)-3-Hydroxydecanoyl-[acyl-carrier protein] + NADP(+)  (intracellular)
   Genes: RBRH_02491 or RBRH_02617

15. (3R)-3-Hydroxybutanoyl-[acyl-carrier-protein] hydro-lyase, EC 2.3.1.85, 2.3.1.86, 4.2.1.58, 4.2.1.59, 4.2.1.60, 4.2.1.61
   H2O + trans-Dec-2-enoyl-[acp] <=> (3R)-3-Hydroxydecanoyl-[acyl-carrier protein]  (intracellular)
   Genes: RBRH_00049

16. (3R)-3-Hydroxyoctanoyl-[acyl-carrier-protein]:NADP+ oxidoreductase, EC 1.1.1.100, 2.3.1.85, 2.3.1.86
   H(+) + 3-Oxooctanoyl-[acp] + NADPH <=> (3R)-3-Hydroxyoctanoyl-[acyl-carrier protein] + NADP(+)  (intracellular)
   Genes: RBRH_02491 or RBRH_02617

17. (3R)-3-Hydroxybutanoyl-[acyl-carrier-protein] hydro-lyase, EC 2.3.1.85, 2.3.1.86, 4.2.1.58, 4.2.1.59, 4.2.1.61
   H2O + trans-Oct-2-enoyl-[acp] <=> (3R)-3-Hydroxyoctanoyl-[acyl-carrier protein]  (intracellular)
   Genes: RBRH_00049

18. (3R)-3-Hydroxyhexanoyl-[acyl-carrier-protein]:NADP+ oxidoreductase, EC 1.1.1.100, 2.3.1.85, 2.3.1.86
   H(+) + 3-Oxohexanoyl-[acp] + NADPH <=> (R)-3-Hydroxyhexanoyl-[acp] + NADP(+)  (intracellular)
   Genes: RBRH_02491 or RBRH_02617

19. (3R)-3-Hydroxybutanoyl-[acyl-carrier-protein] hydro-lyase, EC 2.3.1.85, 2.3.1.86, 4.2.1.58, 4.2.1.59
   H2O + trans-Hex-2-enoyl-[acp] <=> (R)-3-Hydroxyhexanoyl-[acp]  (intracellular)
   Genes: RBRH_00049

20. (3R)-3-Hydroxybutanoyl-[acyl-carrier protein]:NADP+ oxidoreductase, EC 1.1.1.100, 2.3.1.85, 2.3.1.86
   H(+) + acetoacetyl-[acyl-carrier protein] + NADPH <=> NADP(+) + (3R)-3-Hydroxybutanoyl-[acyl-carrier protein]  (intracellular)
   Genes: RBRH_02491 or RBRH_02617

21. (3R)-3-Hydroxybutanoyl-[acyl-carrier-protein] hydro-lyase, EC 4.2.1.58, 4.2.1.59
   H2O + But-2-enoyl-[acyl-carrier protein] <=> (3R)-3-Hydroxybutanoyl-[acyl-carrier protein]  (intracellular)
   Genes: RBRH_00049

22. Tetradecanoyl-[acyl-carrier protein]:malonyl-CoA C-acyltransferase(decarboxylating, oxoacyl- and enoyl-reducing and thioester-hydrolysing), EC 1.3.1.10, 2.3.1.85
   H(+) + trans-Tetradec-2-enoyl-[acp] + NADPH <=> NADP(+) + myristoyl-[acyl-carrier protein]  (intracellular)
   Genes: RBRH_02885

23. Tetradecanoyl-[acyl-carrier protein]:malonyl-[acyl-carrier-protein] C-acyltransferase (decarboxylating), EC 2.3.1.179, 2.3.1.180, 2.3.1.41, 2.3.1.85, 2.3.1.86
   CO(2) + 3-oxopalmitoyl-[acyl-carrier protein] + holo-[acyl-carrier protein] <=> carboxyacetyl-[acyl-carrier protein] + myristoyl-[acyl-carrier protein]  (intracellular)
   Genes: RBRH_02619

24. Acyl-[acyl-carrier-protein]:malonyl-[acyl-carrier-protein] C-acyltransferase (decarboxylating), EC 2.3.1.179, 2.3.1.180, 2.3.1.41, 2.3.1.85, 2.3.1.86
   acetyl-[acyl-carrier protein] + carboxyacetyl-[acyl-carrier protein] <=> acetoacetyl-[acyl-carrier protein] + CO(2) + holo-[acyl-carrier protein]  (intracellular)
   Genes: RBRH_02615 or RBRH_02619

25. acetyl-CoA:[acyl-carrier-protein] S-acetyltransferase, EC 2.3.1.179, 2.3.1.180, 2.3.1.38, 2.3.1.41, 2.3.1.85, 2.3.1.86
   CoA + acetyl-[acyl-carrier protein] <=> acetyl-CoA(4-) + holo-[acyl-carrier protein]  (intracellular)
   Genes: RBRH_02615

26. dodecanoyl-[acyl-carrier-protein]:malonyl-[acyl-carrier-protein] C-acyltransferase (decarboxylating), EC 2.3.1.179, 2.3.1.180, 2.3.1.41, 2.3.1.85, 2.3.1.86
   CO(2) + 3-Oxotetradecanoyl-[acp] + holo-[acyl-carrier protein] <=> carboxyacetyl-[acyl-carrier protein] + a dodecanoyl-[acp]  (intracellular)
   Genes: RBRH_02619

27. Dodecanoyl-[acyl-carrier protein]:malonyl-CoA C-acyltransferase(decarboxylating, oxoacyl- and enoyl-reducing), EC 1.3.1.9, 2.3.1.86
   H(+) + NADH(2-) + trans-Dodec-2-enoyl-[acp] <=> a dodecanoyl-[acp] + NAD(+)  (intracellular)
   Genes: RBRH_02885

28. Dodecanoyl-[acyl-carrier protein]: malonyl-CoA C-acyltransferase(decarboxylating, oxoacyl- and enoyl-reducing and thioester-hydrolysing), EC 1.3.1.10, 2.3.1.85
   H(+) + trans-Dodec-2-enoyl-[acp] + NADPH <=> NADP(+) + a dodecanoyl-[acp]  (intracellular)
   Genes: RBRH_02885

29. Dodecanoyl-[acyl-carrier-protein] hydrolase, EC 3.1.2.14, 3.1.2.21
   H2O + a dodecanoyl-[acp] <=> H(+) + laurate + holo-[acyl-carrier protein]  (intracellular)

30. Decanoyl-[acyl-carrier protein]:malonyl-[acyl-carrier-protein] C-acyltransferase (decarboxylating), EC 2.3.1.179, 2.3.1.180, 2.3.1.41, 2.3.1.85, 2.3.1.86
   CO(2) + 3-Oxododecanoyl-[acp] + holo-[acyl-carrier protein] <=> decanoyl-[acyl-carrier protein] + carboxyacetyl-[acyl-carrier protein]  (intracellular)
   Genes: RBRH_02619

31. Decanoyl-[acyl-carrier protein]:malonyl-CoA C-acyltransferase(decarboxylating, oxoacyl- and enoyl-reducing), EC 1.3.1.9, 2.3.1.86
   H(+) + NADH(2-) + trans-Dec-2-enoyl-[acp] <=> decanoyl-[acyl-carrier protein] + NAD(+)  (intracellular)
   Genes: RBRH_02885

32. Decanoyl-[acyl-carrier protein]:malonyl-CoA C-acyltransferase(decarboxylating, oxoacyl- and enoyl-reducing and thioester-hydrolysing), EC 1.3.1.10, 2.3.1.85
   H(+) + trans-Dec-2-enoyl-[acp] + NADPH <=> decanoyl-[acyl-carrier protein] + NADP(+)  (intracellular)
   Genes: RBRH_02885

33. Octanoyl-[acyl-carrier protein]:malonyl-CoA C-acyltransferase(decarboxylating, oxoacyl- and enoyl-reducing and thioester-hydrolysing), EC 1.3.1.10, 2.3.1.85
   H(+) + trans-Oct-2-enoyl-[acp] + NADPH <=> NADP(+) + octanoyl-[acyl-carrier protein]  (intracellular)
   Genes: RBRH_02885

34. Hexanoyl-[acyl-carrier protein]:oxoacyl- and enoyl-reducing and thioester-hydrolysing), EC 1.3.1.10, 2.3.1.85
   H(+) + trans-Hex-2-enoyl-[acp] + NADPH <=> Hexanoyl-[acp] + NADP(+)  (intracellular)
   Genes: RBRH_02885

35. hexanoyl-[acyl-carrier protein]:malonyl-[acyl-carrier-protein] C-acyltransferase (decarboxylating), EC 2.3.1.179, 2.3.1.180, 2.3.1.41, 2.3.1.85, 2.3.1.86
   CO(2) + 3-Oxooctanoyl-[acp] + holo-[acyl-carrier protein] <=> carboxyacetyl-[acyl-carrier protein] + Hexanoyl-[acp]  (intracellular)
   Genes: RBRH_02619

36. Hexanoyl-[acyl-carrier protein]:malonyl-CoA C-acyltransferase(decarboxylating, oxoacyl- and enoyl-reducing), EC 1.3.1.9, 2.3.1.86
   H(+) + NADH(2-) + trans-Hex-2-enoyl-[acp] <=> Hexanoyl-[acp] + NAD(+)  (intracellular)
   Genes: RBRH_02885

37. Tetradecanoyl-[acyl-carrier protein]:malonyl-CoA C-acyltransferase(decarboxylating, oxoacyl- and enoyl-reducing), EC 1.3.1.9, 2.3.1.86
   H(+) + NADH(2-) + trans-Tetradec-2-enoyl-[acp] <=> myristoyl-[acyl-carrier protein] + NAD(+)  (intracellular)
   Genes: RBRH_02885

38. Octanoyl-[acyl-carrier protein]:malonyl-CoA C-acyltransferase(decarboxylating, oxoacyl- and enoyl-reducing), EC 1.3.1.9, 2.3.1.86
   H(+) + NADH(2-) + trans-Oct-2-enoyl-[acp] <=> NAD(+) + octanoyl-[acyl-carrier protein]  (intracellular)
   Genes: RBRH_02885

39. Butyryl-[acyl-carrier protein]:malonyl-CoA C-acyltransferase(decarboxylating, oxoacyl- and enoyl-reducing), EC 1.3.1.9, 2.3.1.86
   H(+) + NADH(2-) + But-2-enoyl-[acyl-carrier protein] <=> Butyryl-[acp] + NAD(+)  (intracellular)
   Genes: RBRH_02885

40. butyryl-[acyl-carrier protein]:malonyl-[acyl-carrier-protein] C-acyltransferase (decarboxylating), EC 2.3.1.179, 2.3.1.180, 2.3.1.41, 2.3.1.85, 2.3.1.86
   CO(2) + 3-Oxohexanoyl-[acp] + holo-[acyl-carrier protein] <=> carboxyacetyl-[acyl-carrier protein] + Butyryl-[acp]  (intracellular)
   Genes: RBRH_02619

41. Butyryl-[acyl-carrier protein]:malonyl-CoA C-acyltransferase(decarboxylating, oxoacyl- and enoyl-reducing and thioester-hydrolysing), EC 1.3.1.10
   H(+) + But-2-enoyl-[acyl-carrier protein] + NADPH <=> Butyryl-[acp] + NADP(+)  (intracellular)
   Genes: RBRH_02885

42. Octanoyl-[acyl-carrier protein]:malonyl-[acyl-carrier-protein] C-acyltransferase (decarboxylating), EC 2.3.1.179, 2.3.1.180, 2.3.1.41, 2.3.1.85, 2.3.1.86
   CO(2) + 3-Oxodecanoyl-[acp] + holo-[acyl-carrier protein] <=> carboxyacetyl-[acyl-carrier protein] + octanoyl-[acyl-carrier protein]  (intracellular)
   Genes: RBRH_02619

43. Malonyl-CoA:[acyl-carrier-protein] S-malonyltransferase, EC 2.3.1.0, 2.3.1.39, 2.3.1.85, 2.3.1.86
   CoA + carboxyacetyl-[acyl-carrier protein] <=> malonyl-CoA(5-) + holo-[acyl-carrier protein]  (intracellular)
   Genes: RBRH_02616

44. Acetyl-CoA:carbon-dioxide ligase (ADP-forming), EC 6.4.1.2
   H(+) + malonyl-CoA(5-) + ADP + phosphate <=> acetyl-CoA(4-) + ATP + bicarbonate  (intracellular)
   Genes: RBRH_00188 or RBRH_03208 or RBRH_03209 or RBRH_03958

45. Palmitate:CoA ligase (AMP-forming), EC 6.2.1.12, 6.2.1.3
   diphosphate(3-) + AMP + palmitoyl-CoA <=> palmitate + CoA + ATP  (intracellular)
   Genes: RBRH_03271